# Fatty acid metabolism - Megalopta genalis
KEGG pathway mgen01212
Organism: Megalopta genalis (Eukaryotes > Animals > Insects > Hymenoptera)
Genes are placed on KEGG's reference pathway by orthology. The organism may not use every step.
Class: Pathway map

[Fatty acid biosynthesis, elongation (module M00083, complete in this genome)]
(1) Acetyl-[acyl-carrier protein] + Malonyl-[acyl-carrier protein] => Acetoacetyl-[acp]. Acetyl-[acyl-carrier protein] + Malonyl-[acyl-carrier protein] <=> Acetoacetyl-[acp] + CO2 + Acyl-carrier protein (R04355, EC 2.3.1.179, 2.3.1.85). Catalysed by fatty acid synthase, animal type: 117224267, FASN1 (117224750); 3-oxoacyl-[acyl-carrier-protein] synthase II: 117222317.
(2) Acetoacetyl-[acp] => (3R)-3-Hydroxybutanoyl-[acyl-carrier protein]. (3R)-3-Hydroxybutanoyl-[acyl-carrier protein] + NADP+ <=> Acetoacetyl-[acp] + NADPH + H+ (R04533, EC 2.3.1.85). Catalysed by fatty acid synthase, animal type: 117224267, FASN1.
(3) (3R)-3-Hydroxybutanoyl-[acyl-carrier protein] => But-2-enoyl-[acyl-carrier protein]. (3R)-3-Hydroxybutanoyl-[acyl-carrier protein] <=> But-2-enoyl-[acyl-carrier protein] + H2O (R04428, EC 2.3.1.85, 4.2.1.-). Catalysed by fatty acid synthase, animal type: 117224267, FASN1; 3-hydroxyacyl-thioester dehydratase, animal type: 117226667.
(4) But-2-enoyl-[acyl-carrier protein] => Butyryl-[acp]. Butyryl-[acp] + NADP+ <=> But-2-enoyl-[acyl-carrier protein] + NADPH + H+ (R04430, EC 2.3.1.85, 1.3.1.-). Catalysed by fatty acid synthase, animal type: 117224267, FASN1; mitochondrial enoyl-[acyl-carrier protein] reductase / trans-2-enoyl-CoA reductase: 117222915.
(5) Butyryl-[acp] + Malonyl-[acyl-carrier protein] => 3-Oxohexanoyl-[acp]. Butyryl-[acp] + Malonyl-[acyl-carrier protein] <=> 3-Oxohexanoyl-[acp] + CO2 + Acyl-carrier protein (R04952, EC 2.3.1.179, 2.3.1.85). Catalysed by fatty acid synthase, animal type: 117224267, FASN1; 3-oxoacyl-[acyl-carrier-protein] synthase II: 117222317.
(6) 3-Oxohexanoyl-[acp] => (3R)-3-Hydroxyhexanoyl-[acyl-carrier protein]. (3R)-3-Hydroxyhexanoyl-[acyl-carrier protein] + NADP+ <=> 3-Oxohexanoyl-[acp] + NADPH + H+ (R04953, EC 2.3.1.85). Catalysed by fatty acid synthase, animal type: 117224267, FASN1.
(7) (3R)-3-Hydroxyhexanoyl-[acyl-carrier protein] => trans-Hex-2-enoyl-[acp]. (3R)-3-Hydroxyhexanoyl-[acyl-carrier protein] <=> trans-Hex-2-enoyl-[acp] + H2O (R04954, EC 2.3.1.85, 4.2.1.-). Catalysed by fatty acid synthase, animal type: 117224267, FASN1; 3-hydroxyacyl-thioester dehydratase, animal type: 117226667.
(8) trans-Hex-2-enoyl-[acp] => Hexanoyl-[acp]. Hexanoyl-[acp] + NADP+ <=> trans-Hex-2-enoyl-[acp] + NADPH + H+ (R04956, EC 2.3.1.85, 1.3.1.-). Catalysed by fatty acid synthase, animal type: 117224267, FASN1; mitochondrial enoyl-[acyl-carrier protein] reductase / trans-2-enoyl-CoA reductase: 117222915.
(9) Hexanoyl-[acp] + Malonyl-[acyl-carrier protein] => 3-Oxooctanoyl-[acp]. Hexanoyl-[acp] + Malonyl-[acyl-carrier protein] <=> 3-Oxooctanoyl-[acp] + CO2 + Acyl-carrier protein (R04957, EC 2.3.1.179, 2.3.1.85). Catalysed by fatty acid synthase, animal type: 117224267, FASN1; 3-oxoacyl-[acyl-carrier-protein] synthase II: 117222317.
(10) 3-Oxooctanoyl-[acp] => (3R)-3-Hydroxyoctanoyl-[acyl-carrier protein]. (3R)-3-Hydroxyoctanoyl-[acyl-carrier protein] + NADP+ <=> 3-Oxooctanoyl-[acp] + NADPH + H+ (R04536, EC 2.3.1.85). Catalysed by fatty acid synthase, animal type: 117224267, FASN1.
(11) (3R)-3-Hydroxyoctanoyl-[acyl-carrier protein] => trans-Oct-2-enoyl-[acp]. (3R)-3-Hydroxyoctanoyl-[acyl-carrier protein] <=> trans-Oct-2-enoyl-[acp] + H2O (R04537, EC 2.3.1.85, 4.2.1.-). Catalysed by fatty acid synthase, animal type: 117224267, FASN1; 3-hydroxyacyl-thioester dehydratase, animal type: 117226667.
(12) trans-Oct-2-enoyl-[acp] => Octanoyl-[acp]. Octanoyl-[acp] + NADP+ <=> trans-Oct-2-enoyl-[acp] + NADPH + H+ (R04959, EC 2.3.1.85, 1.3.1.-). Catalysed by fatty acid synthase, animal type: 117224267, FASN1; mitochondrial enoyl-[acyl-carrier protein] reductase / trans-2-enoyl-CoA reductase: 117222915.
(13) Octanoyl-[acp] + Malonyl-[acyl-carrier protein] => 3-Oxodecanoyl-[acp]. Octanoyl-[acp] + Malonyl-[acyl-carrier protein] <=> 3-Oxodecanoyl-[acp] + CO2 + Acyl-carrier protein (R04960, EC 2.3.1.179, 2.3.1.85). Catalysed by fatty acid synthase, animal type: 117224267, FASN1; 3-oxoacyl-[acyl-carrier-protein] synthase II: 117222317.
(14) 3-Oxodecanoyl-[acp] => (3R)-3-Hydroxydecanoyl-[acyl-carrier protein]. (3R)-3-Hydroxydecanoyl-[acyl-carrier protein] + NADP+ <=> 3-Oxodecanoyl-[acp] + NADPH (R04534, EC 2.3.1.85). Catalysed by fatty acid synthase, animal type: 117224267, FASN1.
(15) (3R)-3-Hydroxydecanoyl-[acyl-carrier protein] => trans-Dec-2-enoyl-[acp]. (3R)-3-Hydroxydecanoyl-[acyl-carrier protein] <=> trans-Dec-2-enoyl-[acp] + H2O (R04535, EC 2.3.1.85, 4.2.1.-). Catalysed by fatty acid synthase, animal type: 117224267, FASN1; 3-hydroxyacyl-thioester dehydratase, animal type: 117226667.
(16) trans-Dec-2-enoyl-[acp] => Decanoyl-[acp]. Decanoyl-[acp] + NADP+ <=> trans-Dec-2-enoyl-[acp] + NADPH + H+ (R04962, EC 2.3.1.85, 1.3.1.-). Catalysed by fatty acid synthase, animal type: 117224267, FASN1; mitochondrial enoyl-[acyl-carrier protein] reductase / trans-2-enoyl-CoA reductase: 117222915.
(17) Decanoyl-[acp] + Malonyl-[acyl-carrier protein] => 3-Oxododecanoyl-[acp]. Decanoyl-[acp] + Malonyl-[acyl-carrier protein] <=> 3-Oxododecanoyl-[acp] + CO2 + Acyl-carrier protein (R04963, EC 2.3.1.179, 2.3.1.85). Catalysed by fatty acid synthase, animal type: 117224267, FASN1; 3-oxoacyl-[acyl-carrier-protein] synthase II: 117222317.
(18) 3-Oxododecanoyl-[acp] => (3R)-3-Hydroxydodecanoyl-[acyl-carrier protein]. (3R)-3-Hydroxydodecanoyl-[acyl-carrier protein] + NADP+ <=> 3-Oxododecanoyl-[acp] + NADPH + H+ (R04964, EC 2.3.1.85). Catalysed by fatty acid synthase, animal type: 117224267, FASN1.
(19) (3R)-3-Hydroxydodecanoyl-[acyl-carrier protein] => trans-Dodec-2-enoyl-[acp]. (3R)-3-Hydroxydodecanoyl-[acyl-carrier protein] <=> trans-Dodec-2-enoyl-[acp] + H2O (R04965, EC 2.3.1.85, 4.2.1.-). Catalysed by fatty acid synthase, animal type: 117224267, FASN1; 3-hydroxyacyl-thioester dehydratase, animal type: 117226667.
(20) trans-Dodec-2-enoyl-[acp] => Dodecanoyl-[acyl-carrier protein]. Dodecanoyl-[acyl-carrier protein] + NADP+ <=> trans-Dodec-2-enoyl-[acp] + NADPH + H+ (R04725, EC 2.3.1.85, 1.3.1.-). Catalysed by fatty acid synthase, animal type: 117224267, FASN1; mitochondrial enoyl-[acyl-carrier protein] reductase / trans-2-enoyl-CoA reductase: 117222915.
(21) Dodecanoyl-[acyl-carrier protein] + Malonyl-[acyl-carrier protein] => 3-Oxotetradecanoyl-[acp]. Dodecanoyl-[acyl-carrier protein] + Malonyl-[acyl-carrier protein] <=> 3-Oxotetradecanoyl-[acp] + CO2 + Acyl-carrier protein (R04726, EC 2.3.1.179, 2.3.1.85). Catalysed by fatty acid synthase, animal type: 117224267, FASN1; 3-oxoacyl-[acyl-carrier-protein] synthase II: 117222317.
(22) 3-Oxotetradecanoyl-[acp] => (3R)-3-Hydroxytetradecanoyl-[acyl-carrier protein]. (3R)-3-Hydroxytetradecanoyl-[acyl-carrier protein] + NADP+ <=> 3-Oxotetradecanoyl-[acp] + NADPH + H+ (R04566, EC 2.3.1.85). Catalysed by fatty acid synthase, animal type: 117224267, FASN1.
(23) (3R)-3-Hydroxytetradecanoyl-[acyl-carrier protein] => trans-Tetradec-2-enoyl-[acp]. (3R)-3-Hydroxytetradecanoyl-[acyl-carrier protein] <=> trans-Tetradec-2-enoyl-[acp] + H2O (R04568, EC 2.3.1.85, 4.2.1.-). Catalysed by fatty acid synthase, animal type: 117224267, FASN1; 3-hydroxyacyl-thioester dehydratase, animal type: 117226667.
(24) trans-Tetradec-2-enoyl-[acp] => Tetradecanoyl-[acp]. Tetradecanoyl-[acp] + NADP+ <=> trans-Tetradec-2-enoyl-[acp] + NADPH + H+ (R04967, EC 2.3.1.85, 1.3.1.-). Catalysed by fatty acid synthase, animal type: 117224267, FASN1; mitochondrial enoyl-[acyl-carrier protein] reductase / trans-2-enoyl-CoA reductase: 117222915.
(25) Tetradecanoyl-[acp] + Malonyl-[acyl-carrier protein] => 3-Oxohexadecanoyl-[acp]. Tetradecanoyl-[acp] + Malonyl-[acyl-carrier protein] <=> 3-Oxohexadecanoyl-[acp] + CO2 + Acyl-carrier protein (R04968, EC 2.3.1.179, 2.3.1.85). Catalysed by fatty acid synthase, animal type: 117224267, FASN1; 3-oxoacyl-[acyl-carrier-protein] synthase II: 117222317.
(26) 3-Oxohexadecanoyl-[acp] => (3R)-3-Hydroxypalmitoyl-[acyl-carrier protein]. (3R)-3-Hydroxypalmitoyl-[acyl-carrier protein] + NADP+ <=> 3-Oxohexadecanoyl-[acp] + NADPH + H+ (R04543, EC 2.3.1.85). Catalysed by fatty acid synthase, animal type: 117224267, FASN1.
(27) (3R)-3-Hydroxypalmitoyl-[acyl-carrier protein] => trans-Hexadec-2-enoyl-[acp]. (3R)-3-Hydroxypalmitoyl-[acyl-carrier protein] <=> trans-Hexadec-2-enoyl-[acp] + H2O (R04544, EC 2.3.1.85, 4.2.1.-). Catalysed by fatty acid synthase, animal type: 117224267, FASN1; 3-hydroxyacyl-thioester dehydratase, animal type: 117226667.
(28) trans-Hexadec-2-enoyl-[acp] => Hexadecanoyl-[acp]. Hexadecanoyl-[acp] + NADP+ <=> trans-Hexadec-2-enoyl-[acp] + NADPH + H+ (R04970, EC 2.3.1.85, 1.3.1.-). Catalysed by fatty acid synthase, animal type: 117224267, FASN1; mitochondrial enoyl-[acyl-carrier protein] reductase / trans-2-enoyl-CoA reductase: 117222915.

[beta-Oxidation (module M00087, complete in this genome)]
(1) Palmitoyl-CoA => trans-Hexadec-2-enoyl-CoA. Palmitoyl-CoA + FAD <=> trans-Hexadec-2-enoyl-CoA + FADH2 (R01279, EC 1.3.3.6, 1.3.8.7, 1.3.8.9). Catalysed by acyl-CoA oxidase: 117222709, 117229279; acyl-CoA dehydrogenase: Mcad (117228654); very long chain acyl-CoA dehydrogenase: Acadvl (117225101).
(2) trans-Hexadec-2-enoyl-CoA <=> (S)-3-Hydroxyhexadecanoyl-CoA. (S)-3-Hydroxyhexadecanoyl-CoA <=> trans-Hexadec-2-enoyl-CoA + H2O (R04738, EC 4.2.1.17). Catalysed by enoyl-CoA hydratase: Echs1 (117220912); enoyl-CoA hydratase / long-chain 3-hydroxyacyl-CoA dehydrogenase: Mtpalpha (117229783).
(3) (S)-3-Hydroxyhexadecanoyl-CoA <=> 3-Oxopalmitoyl-CoA. (S)-3-Hydroxyhexadecanoyl-CoA + NAD+ <=> 3-Oxopalmitoyl-CoA + NADH + H+ (R04737, EC 1.1.1.211). Catalysed by enoyl-CoA hydratase / long-chain 3-hydroxyacyl-CoA dehydrogenase: Mtpalpha.
(4) 3-Oxopalmitoyl-CoA <=> Tetradecanoyl-CoA + Acetyl-CoA. Tetradecanoyl-CoA + Acetyl-CoA <=> CoA + 3-Oxopalmitoyl-CoA (R03991, EC 2.3.1.16). Catalysed by acetyl-CoA acyltransferase 2: yip2 (117220134); acetyl-CoA acyltransferase: Mtpbeta (117220880).
(5) Tetradecanoyl-CoA => trans-Tetradec-2-enoyl-CoA. Tetradecanoyl-CoA + FAD <=> trans-Tetradec-2-enoyl-CoA + FADH2 (R03990, EC 1.3.3.6, 1.3.8.7, 1.3.8.9). Catalysed by acyl-CoA oxidase: 117222709, 117229279; acyl-CoA dehydrogenase: Mcad; very long chain acyl-CoA dehydrogenase: Acadvl.
(6) trans-Tetradec-2-enoyl-CoA <=> (S)-3-Hydroxytetradecanoyl-CoA. (S)-3-Hydroxytetradecanoyl-CoA <=> trans-Tetradec-2-enoyl-CoA + H2O (R04740, EC 4.2.1.17). Catalysed by enoyl-CoA hydratase: Echs1; enoyl-CoA hydratase / long-chain 3-hydroxyacyl-CoA dehydrogenase: Mtpalpha.
(7) (S)-3-Hydroxytetradecanoyl-CoA <=> 3-Oxotetradecanoyl-CoA. (S)-3-Hydroxytetradecanoyl-CoA + NAD+ <=> 3-Oxotetradecanoyl-CoA + NADH (R04739, EC 1.1.1.211). Catalysed by enoyl-CoA hydratase / long-chain 3-hydroxyacyl-CoA dehydrogenase: Mtpalpha.
(8) 3-Oxotetradecanoyl-CoA <=> Lauroyl-CoA + Acetyl-CoA. Lauroyl-CoA + Acetyl-CoA <=> CoA + 3-Oxotetradecanoyl-CoA (R03858, EC 2.3.1.16). Catalysed by acetyl-CoA acyltransferase 2: yip2; acetyl-CoA acyltransferase: Mtpbeta.
(9) Lauroyl-CoA => 2-trans-Dodecenoyl-CoA. Lauroyl-CoA + FAD <=> 2-trans-Dodecenoyl-CoA + FADH2 (R03857, EC 1.3.3.6, 1.3.8.7). Catalysed by acyl-CoA oxidase: 117222709, 117229279; acyl-CoA dehydrogenase: Mcad.
(10) 2-trans-Dodecenoyl-CoA <=> (S)-3-Hydroxydodecanoyl-CoA. (S)-3-Hydroxydodecanoyl-CoA <=> 2-trans-Dodecenoyl-CoA + H2O (R04170, EC 4.2.1.17). Catalysed by enoyl-CoA hydratase: Echs1; enoyl-CoA hydratase / long-chain 3-hydroxyacyl-CoA dehydrogenase: Mtpalpha.
(11) (S)-3-Hydroxydodecanoyl-CoA <=> 3-Oxododecanoyl-CoA. (S)-3-Hydroxydodecanoyl-CoA + NAD+ <=> 3-Oxododecanoyl-CoA + NADH + H+ (R04741, EC 1.1.1.211). Catalysed by enoyl-CoA hydratase / long-chain 3-hydroxyacyl-CoA dehydrogenase: Mtpalpha.
(12) 3-Oxododecanoyl-CoA <=> Decanoyl-CoA + Acetyl-CoA. Decanoyl-CoA + Acetyl-CoA <=> CoA + 3-Oxododecanoyl-CoA (R04742, EC 2.3.1.16). Catalysed by acetyl-CoA acyltransferase 2: yip2; acetyl-CoA acyltransferase: Mtpbeta.
(13) Decanoyl-CoA => trans-Dec-2-enoyl-CoA. Decanoyl-CoA + FAD <=> trans-Dec-2-enoyl-CoA + FADH2 (R04754, EC 1.3.3.6, 1.3.8.7). Catalysed by acyl-CoA oxidase: 117222709, 117229279; acyl-CoA dehydrogenase: Mcad.
(14) trans-Dec-2-enoyl-CoA <=> (S)-Hydroxydecanoyl-CoA. (S)-Hydroxydecanoyl-CoA <=> trans-Dec-2-enoyl-CoA + H2O (R04744, EC 4.2.1.17). Catalysed by enoyl-CoA hydratase: Echs1; enoyl-CoA hydratase / long-chain 3-hydroxyacyl-CoA dehydrogenase: Mtpalpha.
(15) (S)-Hydroxydecanoyl-CoA <=> 3-Oxodecanoyl-CoA. (S)-Hydroxydecanoyl-CoA + NAD+ <=> 3-Oxodecanoyl-CoA + NADH + H+ (R04743, EC 1.1.1.211). Catalysed by enoyl-CoA hydratase / long-chain 3-hydroxyacyl-CoA dehydrogenase: Mtpalpha.
(16) 3-Oxodecanoyl-CoA <=> Octanoyl-CoA + Acetyl-CoA. Octanoyl-CoA + Acetyl-CoA <=> CoA + 3-Oxodecanoyl-CoA (R03778, EC 2.3.1.16). Catalysed by acetyl-CoA acyltransferase 2: yip2; acetyl-CoA acyltransferase: Mtpbeta.
(17) Octanoyl-CoA => trans-Oct-2-enoyl-CoA. Octanoyl-CoA + FAD <=> trans-Oct-2-enoyl-CoA + FADH2 (R03777, EC 1.3.3.6, 1.3.8.7). Catalysed by acyl-CoA oxidase: 117222709, 117229279; acyl-CoA dehydrogenase: Mcad.
(18) trans-Oct-2-enoyl-CoA <=> (S)-3-Hydroxyoctanoyl-CoA. (S)-3-Hydroxyoctanoyl-CoA <=> trans-Oct-2-enoyl-CoA + H2O (R04746, EC 4.2.1.17). Catalysed by enoyl-CoA hydratase: Echs1; enoyl-CoA hydratase / long-chain 3-hydroxyacyl-CoA dehydrogenase: Mtpalpha.
(19) (S)-3-Hydroxyoctanoyl-CoA <=> 3-Oxooctanoyl-CoA. (S)-3-Hydroxyoctanoyl-CoA + NAD+ <=> 3-Oxooctanoyl-CoA + NADH + H+ (R04745, EC 1.1.1.211). Catalysed by enoyl-CoA hydratase / long-chain 3-hydroxyacyl-CoA dehydrogenase: Mtpalpha.
(20) 3-Oxooctanoyl-CoA <=> Hexanoyl-CoA + Acetyl-CoA. Hexanoyl-CoA + Acetyl-CoA <=> CoA + 3-Oxooctanoyl-CoA (R04747, EC 2.3.1.16). Catalysed by acetyl-CoA acyltransferase 2: yip2; acetyl-CoA acyltransferase: Mtpbeta.
(21) Hexanoyl-CoA => trans-Hex-2-enoyl-CoA. Hexanoyl-CoA + FAD <=> trans-Hex-2-enoyl-CoA + FADH2 (R04751, EC 1.3.3.6, 1.3.8.1, 1.3.8.5, 1.3.8.7). Catalysed by acyl-CoA oxidase: 117222709, 117229279; butyryl-CoA dehydrogenase: Arc42 (117229466); acyl-CoA dehydrogenase: Mcad; short-chain 2-methylacyl-CoA dehydrogenase: 117218232.
(22) trans-Hex-2-enoyl-CoA <=> (S)-Hydroxyhexanoyl-CoA. (S)-Hydroxyhexanoyl-CoA <=> trans-Hex-2-enoyl-CoA + H2O (R04749, EC 4.2.1.17). Catalysed by enoyl-CoA hydratase: Echs1; enoyl-CoA hydratase / long-chain 3-hydroxyacyl-CoA dehydrogenase: Mtpalpha.
(23) (S)-Hydroxyhexanoyl-CoA <=> 3-Oxohexanoyl-CoA. (S)-Hydroxyhexanoyl-CoA + NAD+ <=> 3-Oxohexanoyl-CoA + NADH + H+ (R04748, EC 1.1.1.211). Catalysed by enoyl-CoA hydratase / long-chain 3-hydroxyacyl-CoA dehydrogenase: Mtpalpha.
(24) 3-Oxohexanoyl-CoA <=> Butanoyl-CoA + Acetyl-CoA. Acetyl-CoA + Butanoyl-CoA <=> CoA + 3-Oxohexanoyl-CoA (R01177, EC 2.3.1.16, 2.3.1.9). Catalysed by acetyl-CoA C-acetyltransferase: Acat1 (117229076); acetyl-CoA acyltransferase 2: yip2; acetyl-CoA acyltransferase: Mtpbeta.
(25) Butanoyl-CoA <=> Crotonoyl-CoA. Butanoyl-CoA + FAD <=> FADH2 + Crotonoyl-CoA (R01175, EC 1.3.3.6, 1.3.8.1, 1.3.8.7). Catalysed by acyl-CoA oxidase: 117222709, 117229279; butyryl-CoA dehydrogenase: Arc42; acyl-CoA dehydrogenase: Mcad; short-chain 2-methylacyl-CoA dehydrogenase: 117218232.
(26) Crotonoyl-CoA <=> (S)-3-Hydroxybutanoyl-CoA. (S)-3-Hydroxybutanoyl-CoA <=> Crotonoyl-CoA + H2O (R03026, EC 4.2.1.17). Catalysed by enoyl-CoA hydratase: Echs1; enoyl-CoA hydratase / long-chain 3-hydroxyacyl-CoA dehydrogenase: Mtpalpha.
(27) (S)-3-Hydroxybutanoyl-CoA <=> Acetoacetyl-CoA. Reaction R01975. No gene is listed for this step.
(28) Acetoacetyl-CoA <=> Acetyl-CoA. 2 Acetyl-CoA <=> CoA + Acetoacetyl-CoA (R00238, EC 2.3.1.16, 2.3.1.9). Catalysed by acetyl-CoA C-acetyltransferase: Acat1; acetyl-CoA acyltransferase 2: yip2; acetyl-CoA acyltransferase: Mtpbeta.

[Fatty acid elongation in mitochondria (module M00085, complete in this genome)]
(1) Acyl-CoA + Acetyl-CoA => 3-Oxoacyl-CoA. Acyl-CoA + Acetyl-CoA <=> CoA + 3-Oxoacyl-CoA (R00391, EC 2.3.1.16). Catalysed by acetyl-CoA acyltransferase 2: yip2; acetyl-CoA acyltransferase: Mtpbeta.
(2) 3-Oxoacyl-CoA => (3S)-3-Hydroxyacyl-CoA. (3S)-3-Hydroxyacyl-CoA + NAD+ <=> 3-Oxoacyl-CoA + NADH + H+ (R01778, EC 1.1.1.211). Catalysed by enoyl-CoA hydratase / long-chain 3-hydroxyacyl-CoA dehydrogenase: Mtpalpha.
(3) (3S)-3-Hydroxyacyl-CoA => trans-2,3-Dehydroacyl-CoA. (3S)-3-Hydroxyacyl-CoA <=> trans-2,3-Dehydroacyl-CoA + H2O (R02685, EC 4.2.1.17). Catalysed by enoyl-CoA hydratase: Echs1; enoyl-CoA hydratase / long-chain 3-hydroxyacyl-CoA dehydrogenase: Mtpalpha.
(4) trans-2,3-Dehydroacyl-CoA => Acyl-CoA. Acyl-CoA + NADP+ <=> trans-2,3-Dehydroacyl-CoA + NADPH + H+ (R07162, EC 1.3.1.38). Catalysed by mitochondrial enoyl-[acyl-carrier protein] reductase / trans-2-enoyl-CoA reductase: 117222915.
(5) From the substrate of step 1: Butanoyl-CoA + Acetyl-CoA <=> 3-Oxohexanoyl-CoA. Reaction R01177 (Acat1, yip2, Mtpbeta), as in step 24 of module M00087.
(6) 3-Oxohexanoyl-CoA <=> (S)-Hydroxyhexanoyl-CoA. Reaction R04748 (Mtpalpha), as in step 23 of module M00087.
(7) (S)-Hydroxyhexanoyl-CoA <=> trans-Hex-2-enoyl-CoA. Reaction R04749 (Echs1, Mtpalpha), as in step 22 of module M00087.
(8) trans-Hex-2-enoyl-CoA => Hexanoyl-CoA. trans-Hex-2-enoyl-CoA + NADPH + H+ <=> Hexanoyl-CoA + NADP+ (R06985, EC 1.3.1.38). Catalysed by mitochondrial enoyl-[acyl-carrier protein] reductase / trans-2-enoyl-CoA reductase: 117222915.
(9) Hexanoyl-CoA + Acetyl-CoA <=> 3-Oxooctanoyl-CoA. Reaction R04747 (yip2, Mtpbeta), as in step 20 of module M00087.
(10) 3-Oxooctanoyl-CoA <=> (S)-3-Hydroxyoctanoyl-CoA. Reaction R04745 (Mtpalpha), as in step 19 of module M00087.
(11) (S)-3-Hydroxyoctanoyl-CoA <=> trans-Oct-2-enoyl-CoA. Reaction R04746 (Echs1, Mtpalpha), as in step 18 of module M00087.
(12) trans-Oct-2-enoyl-CoA => Octanoyl-CoA. Octanoyl-CoA + NADP+ <=> trans-Oct-2-enoyl-CoA + NADPH + H+ (R03776, EC 1.3.1.38). Catalysed by mitochondrial enoyl-[acyl-carrier protein] reductase / trans-2-enoyl-CoA reductase: 117222915.
(13) Octanoyl-CoA + Acetyl-CoA <=> 3-Oxodecanoyl-CoA. Reaction R03778 (yip2, Mtpbeta), as in step 16 of module M00087.
(14) 3-Oxodecanoyl-CoA <=> (S)-Hydroxydecanoyl-CoA. Reaction R04743 (Mtpalpha), as in step 15 of module M00087.
(15) (S)-Hydroxydecanoyl-CoA <=> trans-Dec-2-enoyl-CoA. Reaction R04744 (Echs1, Mtpalpha), as in step 14 of module M00087.
(16) trans-Dec-2-enoyl-CoA => Decanoyl-CoA. Decanoyl-CoA + NADP+ <=> trans-Dec-2-enoyl-CoA + NADPH + H+ (R04753, EC 1.3.1.38). Catalysed by mitochondrial enoyl-[acyl-carrier protein] reductase / trans-2-enoyl-CoA reductase: 117222915.
(17) Decanoyl-CoA + Acetyl-CoA <=> 3-Oxododecanoyl-CoA. Reaction R04742 (yip2, Mtpbeta), as in step 12 of module M00087.
(18) 3-Oxododecanoyl-CoA <=> (S)-3-Hydroxydodecanoyl-CoA. Reaction R04741 (Mtpalpha), as in step 11 of module M00087.
(19) (S)-3-Hydroxydodecanoyl-CoA <=> 2-trans-Dodecenoyl-CoA. Reaction R04170 (Echs1, Mtpalpha), as in step 10 of module M00087.
(20) 2-trans-Dodecenoyl-CoA => Lauroyl-CoA. Lauroyl-CoA + NADP+ <=> 2-trans-Dodecenoyl-CoA + NADPH + H+ (R03856, EC 1.3.1.38). Catalysed by mitochondrial enoyl-[acyl-carrier protein] reductase / trans-2-enoyl-CoA reductase: 117222915.
(21) Lauroyl-CoA + Acetyl-CoA <=> 3-Oxotetradecanoyl-CoA. Reaction R03858 (yip2, Mtpbeta), as in step 8 of module M00087.
(22) 3-Oxotetradecanoyl-CoA <=> (S)-3-Hydroxytetradecanoyl-CoA. Reaction R04739 (Mtpalpha), as in step 7 of module M00087.
(23) (S)-3-Hydroxytetradecanoyl-CoA <=> trans-Tetradec-2-enoyl-CoA. Reaction R04740 (Echs1, Mtpalpha), as in step 6 of module M00087.
(24) trans-Tetradec-2-enoyl-CoA => Tetradecanoyl-CoA. Tetradecanoyl-CoA + NADP+ <=> trans-Tetradec-2-enoyl-CoA + NADPH + H+ (R03989, EC 1.3.1.38). Catalysed by mitochondrial enoyl-[acyl-carrier protein] reductase / trans-2-enoyl-CoA reductase: 117222915.
(25) Tetradecanoyl-CoA + Acetyl-CoA <=> 3-Oxopalmitoyl-CoA. Reaction R03991 (yip2, Mtpbeta), as in step 4 of module M00087.
(26) 3-Oxopalmitoyl-CoA <=> (S)-3-Hydroxyhexadecanoyl-CoA. Reaction R04737 (Mtpalpha), as in step 3 of module M00087.
(27) (S)-3-Hydroxyhexadecanoyl-CoA <=> trans-Hexadec-2-enoyl-CoA. Reaction R04738 (Echs1, Mtpalpha), as in step 2 of module M00087.
(28) trans-Hexadec-2-enoyl-CoA => Palmitoyl-CoA. Palmitoyl-CoA + NADP+ <=> trans-Hexadec-2-enoyl-CoA + NADPH + H+ (R01278, EC 1.3.1.38). Catalysed by mitochondrial enoyl-[acyl-carrier protein] reductase / trans-2-enoyl-CoA reductase: 117222915.

[beta-Oxidation, peroxisome, VLCFA (module M00861, complete in this genome)]
(1) (6Z,9Z,12Z,15Z,18Z,21Z)-Tetracosahexaenoyl-CoA => (2E,6Z,9Z,12Z,15Z,18Z,21Z)-Tetracosaheptaenoyl-CoA. (6Z,9Z,12Z,15Z,18Z,21Z)-Tetracosahexaenoyl-CoA + Oxygen <=> (2E,6Z,9Z,12Z,15Z,18Z,21Z)-Tetracosaheptaenoyl-CoA + Hydrogen peroxide (R07934, EC 1.3.3.6). Catalysed by acyl-CoA oxidase: 117222709, 117229279.
(2) (2E,6Z,9Z,12Z,15Z,18Z,21Z)-Tetracosaheptaenoyl-CoA => (3R,6Z,9Z,12Z,15Z,18Z,21Z)-3-Hydroxytetracosahexaenoyl-CoA. (3R,6Z,9Z,12Z,15Z,18Z,21Z)-3-Hydroxytetracosahexaenoyl-CoA <=> (2E,6Z,9Z,12Z,15Z,18Z,21Z)-Tetracosaheptaenoyl-CoA + H2O (R07935, EC 4.2.1.119). Catalysed by (3R)-3-hydroxyacyl-CoA dehydrogenase / 3a,7a,12a-trihydroxy-5b-cholest-24-enoyl-CoA hydratase / enoyl-CoA hydratase 2: Mfe2 (117224638).
(3) (3R,6Z,9Z,12Z,15Z,18Z,21Z)-3-Hydroxytetracosahexaenoyl-CoA => (6Z,9Z,12Z,15Z,18Z,21Z)-3-Oxotetracosahexaenoyl-CoA. (3R,6Z,9Z,12Z,15Z,18Z,21Z)-3-Hydroxytetracosahexaenoyl-CoA + NAD+ <=> (6Z,9Z,12Z,15Z,18Z,21Z)-3-Oxotetracosahexaenoyl-CoA + NADH + H+ (R07936, EC 1.1.1.-). Catalysed by (3R)-3-hydroxyacyl-CoA dehydrogenase / 3a,7a,12a-trihydroxy-5b-cholest-24-enoyl-CoA hydratase / enoyl-CoA hydratase 2: Mfe2.
(4) (6Z,9Z,12Z,15Z,18Z,21Z)-3-Oxotetracosahexaenoyl-CoA => (4Z,7Z,10Z,13Z,16Z,19Z)-Docosahexaenoyl-CoA. (4Z,7Z,10Z,13Z,16Z,19Z)-Docosahexaenoyl-CoA + Acetyl-CoA <=> CoA + (6Z,9Z,12Z,15Z,18Z,21Z)-3-Oxotetracosahexaenoyl-CoA (R07937, EC 2.3.1.176). Catalysed by sterol carrier protein 2: ScpX (117223593).
(5) New starting compound: (6Z,9Z,12Z,15Z,18Z)-Tetracosapentaenoyl-CoA => (2E,6Z,9Z,12Z,15Z,18Z)-Tetracosahexaenoyl-CoA. (6Z,9Z,12Z,15Z,18Z)-Tetracosapentaenoyl-CoA + Oxygen <=> (2E,6Z,9Z,12Z,15Z,18Z)-Tetracosahexaenoyl-CoA + Hydrogen peroxide (R07950, EC 1.3.3.6). Catalysed by acyl-CoA oxidase: 117222709, 117229279.
(6) (2E,6Z,9Z,12Z,15Z,18Z)-Tetracosahexaenoyl-CoA => (3R,6Z,9Z,12Z,15Z,18Z)-3-Hydroxytetracosapentaenoyl-CoA. (3R,6Z,9Z,12Z,15Z,18Z)-3-Hydroxytetracosapentaenoyl-CoA <=> (2E,6Z,9Z,12Z,15Z,18Z)-Tetracosahexaenoyl-CoA + H2O (R07951, EC 4.2.1.119). Catalysed by (3R)-3-hydroxyacyl-CoA dehydrogenase / 3a,7a,12a-trihydroxy-5b-cholest-24-enoyl-CoA hydratase / enoyl-CoA hydratase 2: Mfe2.
(7) (3R,6Z,9Z,12Z,15Z,18Z)-3-Hydroxytetracosapentaenoyl-CoA => (6Z,9Z,12Z,15Z,18Z)-3-Oxotetracosapentaenoyl-CoA. (3R,6Z,9Z,12Z,15Z,18Z)-3-Hydroxytetracosapentaenoyl-CoA + NAD+ <=> (6Z,9Z,12Z,15Z,18Z)-3-Oxotetracosapentaenoyl-CoA + NADH + H+ (R07952, EC 1.1.1.-). Catalysed by (3R)-3-hydroxyacyl-CoA dehydrogenase / 3a,7a,12a-trihydroxy-5b-cholest-24-enoyl-CoA hydratase / enoyl-CoA hydratase 2: Mfe2.
(8) (6Z,9Z,12Z,15Z,18Z)-3-Oxotetracosapentaenoyl-CoA => (4Z,7Z,10Z,13Z,16Z)-Docosapentaenoyl-CoA. (4Z,7Z,10Z,13Z,16Z)-Docosapentaenoyl-CoA + Acetyl-CoA <=> CoA + (6Z,9Z,12Z,15Z,18Z)-3-Oxotetracosapentaenoyl-CoA (R07953, EC 2.3.1.176). Catalysed by sterol carrier protein 2: ScpX.

[Fatty acid biosynthesis, initiation (module M00082, complete in this genome)]
(1) Acetyl-CoA => Malonyl-CoA. ATP + Acetyl-CoA + HCO3- <=> ADP + Orthophosphate + Malonyl-CoA (R00742, EC 6.4.1.2). Catalysed by acetyl-CoA carboxylase / biotin carboxylase 1: ACC (117219745).
(2) Malonyl-CoA => Malonyl-[acyl-carrier protein]. Malonyl-CoA + Acyl-carrier protein <=> CoA + Malonyl-[acyl-carrier protein] (R01626, EC 2.3.1.39, 2.3.1.85). Catalysed by [acyl-carrier-protein] S-malonyltransferase: beg (117219387); fatty acid synthase, animal type: 117224267, FASN1.
(3) From the substrate of step 1: Acetyl-CoA => Acetyl-[acyl-carrier protein]. Acetyl-CoA + Acyl-carrier protein <=> CoA + Acetyl-[acyl-carrier protein] (R01624, EC 2.3.1.85). Catalysed by fatty acid synthase, animal type: 117224267, FASN1.
(4) Acetyl-[acyl-carrier protein] + Malonyl-[acyl-carrier protein] => Acetoacetyl-[acp]. Reaction R04355 (117224267, FASN1, 117222317), as in step 1 of module M00083.

[Further reactions]
- Hexadecanoic acid => Palmitoyl-CoA. ATP + Hexadecanoic acid + CoA <=> AMP + Palmitoyl-CoA + Diphosphate (R01280, EC 6.2.1.3). Catalysed by long-chain-fatty-acid---CoA ligase: Acsl (117217643), 117221424; long-chain-fatty-acid---CoA ligase: bgm (117221656).
- Hexadecanoyl-[acp] => Hexadecanoic acid. Hexadecanoyl-[acp] + H2O <=> Acyl-carrier protein + Hexadecanoic acid (R01706, EC 2.3.1.85). Catalysed by fatty acid synthase, animal type: 117224267, FASN1.
- Hexadecanoyl-[acp] => 3-Oxostearoyl-[acp]. Hexadecanoyl-[acp] + Malonyl-[acyl-carrier protein] <=> 3-Oxostearoyl-[acp] + Acyl-carrier protein + CO2 (R07762, EC 2.3.1.179, 2.3.1.199). Catalysed by 3-oxoacyl-[acyl-carrier-protein] synthase II: 117222317; elongation of very long chain fatty acids protein 6: 117222412.
- Palmitoyl-CoA => Hexadecanoic acid. Palmitoyl-CoA + H2O <=> CoA + Hexadecanoic acid (R01274, EC 3.1.2.22). Catalysed by palmitoyl-protein thioesterase: Ppt2 (117224586), Ppt1 (117226553).
- Palmitoyl-CoA => 3-Oxostearoyl-CoA. Malonyl-CoA + Palmitoyl-CoA <=> 3-Oxostearoyl-CoA + CoA + CO2 (R07758, EC 2.3.1.199). Catalysed by elongation of very long chain fatty acids protein 6: 117222412.
- 3-Oxostearoyl-CoA => 3-Hydroxyoctadecanoyl-CoA. 3-Oxostearoyl-CoA + NADPH + H+ <=> 3-Hydroxyoctadecanoyl-CoA + NADP+ (R07759, EC 1.1.1.330). Catalysed by 17beta-estradiol 17-dehydrogenase / very-long-chain 3-oxoacyl-CoA reductase: 117221921, 117223596.
- 3-Hydroxyoctadecanoyl-CoA => (2E)-Octadecenoyl-CoA. 3-Hydroxyoctadecanoyl-CoA <=> (2E)-Octadecenoyl-CoA + H2O (R07760, EC 4.2.1.134). Catalysed by very-long-chain (3R)-3-hydroxyacyl-CoA dehydratase: Hacd2 (117220578), Hacd1 (117223346).
- (2E)-Octadecenoyl-CoA => Stearoyl-CoA. (2E)-Octadecenoyl-CoA + NADPH + H+ <=> Stearoyl-CoA + NADP+ (R07761, EC 1.3.1.93). Catalysed by very-long-chain enoyl-CoA reductase: 117218808.
- Links Stearoyl-CoA and Oleoyl-CoA. Stearoyl-CoA + 2 Ferrocytochrome b5 + Oxygen + 2 H+ <=> Oleoyl-CoA + 2 Ferricytochrome b5 + 2 H2O (R02222, EC 1.14.19.1). Catalysed by stearoyl-CoA desaturase (Delta-9 desaturase): 117222237, 117222279, 117222289, 117222290, 117224636, 117225733, 117228158, 117229940.
- L-Palmitoylcarnitine => Palmitoyl-CoA. Palmitoyl-CoA + L-Carnitine <=> CoA + L-Palmitoylcarnitine (R01923, EC 2.3.1.21). Catalysed by carnitine O-palmitoyltransferase 2: CPT2 (117229209).

[Other genes on the map]
- 117223955: elongation of very long chain fatty acids protein 1-like [K10247; EC 2.3.1.199]
- 117223997: elongation of very long chain fatty acids protein 1-like [K10247; EC 2.3.1.199]
- 117222472: elongation of very long chain fatty acids protein 4-like [K10249; EC 2.3.1.199]
- 117222473: elongation of very long chain fatty acids protein 4-like [K10249; EC 2.3.1.199]
- 117227910: elongation of very long chain fatty acids protein 4-like isoform X1 [K10249; EC 2.3.1.199]
- 117220438: elongation of very long chain fatty acids protein AAEL008004-like isoform X1 [K10250; EC 2.3.1.199]
- 117220490: elongation of very long chain fatty acids protein AAEL008004-like [K10250; EC 2.3.1.199]
- 117225709: elongation of very long chain fatty acids protein AAEL008004-like [K10250; EC 2.3.1.199]
- 117221261: estradiol 17-beta-dehydrogenase 8 isoform X1 [K13370; EC 1.1.1.62, 1.1.1.239]

[Modules complete in this genome]
- beta-Oxidation, acyl-CoA synthesis (M00086)
- Fatty acid elongation in endoplasmic reticulum (M00415)
- Fatty acid biosynthesis, initiation (M00082)
- Fatty acid biosynthesis, elongation (M00083)
- Fatty acid elongation in mitochondria (M00085)
- beta-Oxidation (M00087)
- beta-Oxidation, peroxisome, VLCFA (M00861)
